1261059.4 (emmamglass/bacterialvaginosis_interactions): Streptomycin biosynthesis
Organism: Gardnerella pickettii JCP7659
6 reactions and 8 genes.
The model file names no subsystems; reactions are grouped by the subsystem or pathway that their identifiers have in BiGG, VMH, KEGG or MetaCyc, so a group may be only a fragment of its pathway.
Identifiers like pmo:Pmob_0855 are KEGG genes, often of other species, which seem to stand in for this genome's matching genes.

reaction | equation | compartment | EC | gene rule | PMID
Hexokinase | D-Glucose + ATP <=> ADP + H+ + D-glucose-6-phosphate | cytosol | 2.7.1.1, 2.7.1.2 | pmo:Pmob_0855 or gvg:HMPREF0421_20897 or gvg:HMPREF0421_20174 | -
1D-myo-inositol-3-phosphate lyase (isomerizing) | 6-O-phosphonato-alpha-D-glucopyranose => Inositol 3-phosphate | cytosol | 5.5.1.4 | gvg:HMPREF0421_20264 | -
Myo-Inositol-1(Or 4)-Monophosphatase | Inositol 3-phosphate + H2O => Phosphate + L-Inositol | cytosol | 3.1.3.25 | gvg:HMPREF0421_20796 | -
Dttp:Alpha-D-Glucose-1-Phosphate Thymidylyltransferase | TTP + Glucose-1-phosphate <=> PPi + dTDPglucose | cytosol | 2.7.7.24 | gvg:HMPREF0421_20399 | -
Dtdp-Glucose 4,6-Dehydratase | dTDPglucose => dTDP-4-oxo-6-deoxy-D-glucose + H2O | cytosol | 4.2.1.46 | gvh:HMPREF9231_1155 | -
dTDP-4-dehydro-6-deoxy-D-glucose 3,5-epimerase | dTDP-4-oxo-6-deoxy-D-glucose <=> dTDP-4-oxo-L-rhamnose | cytosol | 5.1.3.13 | mhos:CXR34_13810 | -

Genes: gvh:HMPREF9231_1155, pmo:Pmob_0855, gvg:HMPREF0421_20897, gvg:HMPREF0421_20174, gvg:HMPREF0421_20796, gvg:HMPREF0421_20264, gvg:HMPREF0421_20399, mhos:CXR34_13810